Peptide metabolism in Bilophila sp 4 1 30
Subsystem of AGORA2 Bilophila sp 4 1 30, a genome-scale metabolic model of Bilophila sp 4 1 30, version 2.01. It holds 18 reactions and 6 genes.

reaction | equation | compartment | EC | gene rule | PMID
Hydrolysis of L-alanyl-L-aspartate | L-alanyl-L-aspartate + H2O <=> L-alanine + L-aspartate | cytosol | 3.4.11.23 | (HMPREF0178_RS07550 or HMPREF0178_RS06855) or HMPREF0178_RS08140 or HMPREF0178_RS04835 or HMPREF0178_RS14160 or (HMPREF0178_RS14160 or HMPREF0178_RS01330) | -
Hydrolysis of L-alanyl-L-glutamine | L-alanyl-L-glutamine + H2O <=> L-alanine + L-glutamine | cytosol | 3.4.11.23 | (HMPREF0178_RS07550 or HMPREF0178_RS06855) or HMPREF0178_RS08140 or HMPREF0178_RS04835 or HMPREF0178_RS14160 or (HMPREF0178_RS01330 or HMPREF0178_RS14160) | -
Hydrolysis of L-alanyl-L-glutamate | L-alanyl-L-glutamate + H2O <=> L-alanine + L-glutamate | cytosol | 3.4.11.23 | (HMPREF0178_RS07550 or HMPREF0178_RS06855) or HMPREF0178_RS08140 or HMPREF0178_RS04835 or HMPREF0178_RS14160 or (HMPREF0178_RS14160 or HMPREF0178_RS01330) | -
Hydrolysis of L-alanylglycine | L-alanylglycine + H2O <=> L-alanine + Glycine | cytosol | 3.4.11.23 | (HMPREF0178_RS07550 or HMPREF0178_RS06855) or HMPREF0178_RS08140 or HMPREF0178_RS04835 or HMPREF0178_RS14160 or (HMPREF0178_RS01330 or HMPREF0178_RS14160) | -
Hydrolysis of L-alanyl-L-histidine | L-alanyl-L-histidine + H2O <=> L-alanine + L-histidine | cytosol | 3.4.11.23 | (HMPREF0178_RS07550 or HMPREF0178_RS06855) or HMPREF0178_RS08140 or HMPREF0178_RS04835 or HMPREF0178_RS14160 or (HMPREF0178_RS14160 or HMPREF0178_RS01330) | -
Hydrolysis of L-alanyl-L-leucine | L-alanyl-L-leucine + H2O <=> L-alanine + L-leucine | cytosol | 3.4.11.23 | (HMPREF0178_RS06855 or HMPREF0178_RS07550) or HMPREF0178_RS08140 or HMPREF0178_RS04835 or HMPREF0178_RS14160 or (HMPREF0178_RS14160 or HMPREF0178_RS01330) | -
Hydrolysis of L-alanyl-L-threonine | L-alanyl-L-threonine + H2O <=> L-alanine + L-threonine | cytosol | 3.4.11.23 | (HMPREF0178_RS06855 or HMPREF0178_RS07550) or HMPREF0178_RS08140 or HMPREF0178_RS04835 or HMPREF0178_RS14160 or (HMPREF0178_RS14160 or HMPREF0178_RS01330) | -
Hydrolysis of L-methionyl-L-alanine | H2O + L-methionyl-L-alanine <=> L-alanine + L-methionine | cytosol | 3.4.11.23 | (HMPREF0178_RS06855 or HMPREF0178_RS07550) or HMPREF0178_RS08140 or HMPREF0178_RS04835 or HMPREF0178_RS14160 or (HMPREF0178_RS01330 or HMPREF0178_RS14160) | -
Hydrolysis of Glycyl-L-methionine | Glycyl-L-methionine + H2O <=> Glycine + L-methionine | cytosol | 3.4.11.23 | (HMPREF0178_RS07550 or HMPREF0178_RS06855) or HMPREF0178_RS08140 or HMPREF0178_RS04835 or HMPREF0178_RS14160 or (HMPREF0178_RS14160 or HMPREF0178_RS01330) | -
Hydrolysis of Glycyl-L-asparagine | Glycyl-L-asparagine + H2O <=> L-asparagine + Glycine | cytosol | 3.4.11.23 | (HMPREF0178_RS07550 or HMPREF0178_RS06855) or HMPREF0178_RS08140 or HMPREF0178_RS04835 or HMPREF0178_RS14160 or (HMPREF0178_RS14160 or HMPREF0178_RS01330) | -
Hydrolysis of Glycyl-L-aspartate | Glycyl-L-aspartate + H2O <=> L-aspartate + Glycine | cytosol | 3.4.11.23 | (HMPREF0178_RS06855 or HMPREF0178_RS07550) or HMPREF0178_RS08140 or HMPREF0178_RS04835 or HMPREF0178_RS14160 or (HMPREF0178_RS14160 or HMPREF0178_RS01330) | -
Hydrolysis of Glycyl-L-glutamine | Glycyl-L-glutamine + H2O <=> L-glutamine + Glycine | cytosol | 3.4.11.23 | (HMPREF0178_RS06855 or HMPREF0178_RS07550) or HMPREF0178_RS08140 or HMPREF0178_RS04835 or HMPREF0178_RS14160 or (HMPREF0178_RS14160 or HMPREF0178_RS01330) | -
Hydrolysis of Glycyl-L-glutamate | Glycyl-L-glutamate + H2O <=> L-glutamate + Glycine | cytosol | 3.4.11.23 | (HMPREF0178_RS07550 or HMPREF0178_RS06855) or HMPREF0178_RS08140 or HMPREF0178_RS04835 or HMPREF0178_RS14160 or (HMPREF0178_RS14160 or HMPREF0178_RS01330) | -
Hydrolysis of Glycylleucine | Glycylleucine + H2O <=> Glycine + L-leucine | cytosol | 3.4.11.2 | (HMPREF0178_RS07550 or HMPREF0178_RS06855) or HMPREF0178_RS08140 or HMPREF0178_RS04835 or HMPREF0178_RS14160 or (HMPREF0178_RS01330 or HMPREF0178_RS14160) | -
Hydrolysis of Glycylphenylalanine | Glycylphenylalanine + H2O <=> Glycine + L-phenylalanine | cytosol | 3.4.11.2 | (HMPREF0178_RS06855 or HMPREF0178_RS07550) or HMPREF0178_RS08140 or HMPREF0178_RS04835 or HMPREF0178_RS14160 or (HMPREF0178_RS14160 or HMPREF0178_RS01330) | -
Hydrolysis of Prolylglycine | Glycylproline + H2O <=> Glycine + L-proline | cytosol | 3.4.13.18 | (HMPREF0178_RS06855 or HMPREF0178_RS07550) or HMPREF0178_RS08140 or HMPREF0178_RS04835 or HMPREF0178_RS14160 or (HMPREF0178_RS01330 or HMPREF0178_RS14160) | -
Hydrolysis of Glycyl-L-tyrosine | Glycyl-L-tyrosine + H2O <=> Glycine + L-tyrosine | cytosol | 3.4.11.23 | (HMPREF0178_RS07550 or HMPREF0178_RS06855) or HMPREF0178_RS08140 or HMPREF0178_RS04835 or HMPREF0178_RS14160 or (HMPREF0178_RS01330 or HMPREF0178_RS14160) | -
Gly-Cys aminopeptidase | Gly-Cys + H2O => L-cysteine + Glycine | cytosol | - | (HMPREF0178_RS06855 or HMPREF0178_RS07550) or HMPREF0178_RS08140 or HMPREF0178_RS04835 or HMPREF0178_RS14160 or (HMPREF0178_RS14160 or HMPREF0178_RS01330) | -